Serinicoccus-marinus (paromita98/RECONSTRUCTION-OF-GENOME-SCALE-METABOLIC-MODEL): limonene degradation IV (anaerobic)
Organism: Serinicoccus marinus
23 reactions and 11 genes.

1. 2,5-dioxopentanoate:NADP+ 5-oxidoreductase, EC 1.2.1.26
   H2O + NADP + 2,5-Dioxopentanoate ⇌ 2 H+ + 2-Oxoglutarate + NADPH  (cytosol)
   Genes: NZ_CP043808_1_1073696_1075090 or NZ_CP043808_1_1169361_1170830 or NZ_CP043808_1_118565_117198 or NZ_CP043808_1_1233613_1234986 or NZ_CP043808_1_1243230_1244666

2. Acetaldehyde:NAD+ oxidoreductase, EC 1.2.1.5
   H2O + NAD + Acetaldehyde → 2 H+ + NADH + Acetate  (cytosol)
   Genes: NZ_CP043808_1_1169361_1170830 or NZ_CP043808_1_118565_117186 or NZ_CP043808_1_1243230_1244666

3. 3-aminopropanal:NAD+ oxidoreductase, EC 1.2.1.5
   2 H+ + NADH + beta-Alanine ⇌ H2O + NAD + 3-Aminopropanal  (cytosol)
   Genes: NZ_CP043808_1_1169361_1170830 or NZ_CP043808_1_118565_117186 or NZ_CP043808_1_1243230_1244666

4. D-Glyceraldehyde:NAD+ oxidoreductase, EC 1.2.1.3, 1.1.1.70
   H2O + NAD + D-Glyceraldehyde → 2 H+ + NADH + Glycerate  (cytosol)
   Genes: NZ_CP043808_1_1169361_1170830 or NZ_CP043808_1_118565_117198 or NZ_CP043808_1_1243230_1244666

5. 4-Aminobutyraldehyde:NAD+ oxidoreductase, EC 1.2.1.3, 1.1.1.70
   H2O + NADP + 4-Aminobutanal → 2 H+ + NADPH + GABA  (cytosol)
   Genes: NZ_CP043808_1_1169361_1170830 or NZ_CP043808_1_118565_117198 or NZ_CP043808_1_1243230_1244666

6. 4-aminobutanal:NAD+ 1-oxidoreductase, EC 1.2.1.3, 1.1.1.70
   H2O + NAD + 4-Aminobutanal → 2 H+ + NADH + GABA  (cytosol)
   Genes: NZ_CP043808_1_1169361_1170830 or NZ_CP043808_1_118565_117198 or NZ_CP043808_1_1243230_1244666

7. Indole-3-acetaldehyde:NAD+ oxidoreductase, EC 1.2.1.3, 1.1.1.70
   H2O + NAD + Indoleacetaldehyde ⇌ 2 H+ + NADH + Indoleacetate  (cytosol)
   Genes: NZ_CP043808_1_1169361_1170830 or NZ_CP043808_1_118565_117198 or NZ_CP043808_1_1243230_1244666

8. 2-Propyn-1-al:NAD+ oxidoreductase, EC 1.2.1.3, 1.1.1.70
   H2O + NAD + 2-Propyn-1-al ⇌ 2 H+ + NADH + Propynoate  (cytosol)
   Genes: NZ_CP043808_1_1169361_1170830 or NZ_CP043808_1_118565_117198 or NZ_CP043808_1_1243230_1244666

9. D-Glucuronolactone:NAD+ oxidoreductase, EC 1.2.1.3, 1.1.1.70
   2 H2O + NAD + Glucurone → 3 H+ + NADH + D-Glucarate  (cytosol)
   Genes: NZ_CP043808_1_1169361_1170830 or NZ_CP043808_1_118565_117198 or NZ_CP043808_1_1243230_1244666

10. 4-Trimethylammoniobutanal:NAD+ 1-oxidoreductase, EC 1.2.1.47
   H2O + NAD + 4-Trimethylammoniobutanal ⇌ 2 H+ + NADH + gamma-butyrobetaine  (cytosol)
   Genes: NZ_CP043808_1_1169352_1170788 or NZ_CP043808_1_118565_117186 or NZ_CP043808_1_1233613_1234986 or NZ_CP043808_1_1243239_1244684

11. 3,4-Dihydroxyphenylacetaldehyde:NAD+ oxidoreductase, EC 1.2.1.5
   H2O + NAD + Protocatechuatealdehyde ⇌ 2 H+ + NADH + Homoprotocatechuate  (cytosol)
   Genes: NZ_CP043808_1_1169361_1170830 or NZ_CP043808_1_118433_117195 or NZ_CP043808_1_1233808_1234938 or NZ_CP043808_1_1243218_1244645

12. (S)-Methylmalonate semialdehyde:NAD+ oxidoreductase, EC 1.2.1.3, 1.1.1.70
   H2O + NAD + 3-Oxo-2-methylpropanoate ⇌ 2 H+ + NADH + Methylmalonate  (cytosol)
   Genes: NZ_CP043808_1_1169361_1170830 or NZ_CP043808_1_118565_117198 or NZ_CP043808_1_1243230_1244666

13. Imidazole acetaldehyde:NAD+ oxidoreductase, EC 1.2.1.3, 1.1.1.70
   H2O + NAD + Imidazole acetaldehyde ⇌ 2 H+ + NADH + 4-Imidazoleacetate  (cytosol)
   Genes: NZ_CP043808_1_1169361_1170830 or NZ_CP043808_1_118565_117198 or NZ_CP043808_1_1243230_1244666

14. 3alpha,7alpha-Dihydroxy-5beta-cholestan-26-al:NAD+ oxidoreductase, EC 1.2.1.3, 1.1.1.70
   H2O + NAD + 3alpha,7alpha-Dihydroxy-5beta-cholestan-26-al ⇌ 2 H+ + NADH + 3alpha,7alpha-Dihydroxy-5beta-cholestanate  (cytosol)
   Genes: NZ_CP043808_1_1169361_1170830 or NZ_CP043808_1_118565_117198 or NZ_CP043808_1_1243230_1244666

15. 3,4-Dihydroxymandelaldehyde:NAD+ oxidoreductase, EC 1.2.1.5
   H2O + NAD + 3,4-Dihydroxymandelaldehyde ⇌ 2 H+ + NADH + Dihydroxymandelic acid  (cytosol)
   Genes: NZ_CP043808_1_1169361_1170830 or NZ_CP043808_1_118565_117186 or NZ_CP043808_1_1243230_1244666

16. 3-Methoxy-4-hydroxyphenylglycolaldehyde:NAD+ oxidoreductase, EC 1.2.1.5
   H2O + NAD + 3-Methoxy-4-hydroxyphenylglycolaldehyde ⇌ 2 H+ + NADH + Vanillylmandelic acid  (cytosol)
   Genes: NZ_CP043808_1_1169361_1170830 or NZ_CP043808_1_118565_117186 or NZ_CP043808_1_1243230_1244666

17. 5-Hydroxyindoleacetaldehyde:NAD+ oxidoreductase, EC 1.2.1.3, 1.1.1.70
   H2O + NAD + 5-Hydroxyindoleacetaldehyde ⇌ 2 H+ + NADH + 5-Hydroxyindoleacetate  (cytosol)
   Genes: NZ_CP043808_1_1169361_1170830 or NZ_CP043808_1_118565_117198 or NZ_CP043808_1_1243230_1244666

18. N4-Acetylaminobutanal:NAD+ oxidoreductase, EC 1.2.1.3, 1.1.1.70
   H2O + NAD + N4-Acetylaminobutanal ⇌ 2 H+ + NADH + 4-Acetamidobutanoate  (cytosol)
   Genes: NZ_CP043808_1_1169361_1170830 or NZ_CP043808_1_118565_117198 or NZ_CP043808_1_1243230_1244666

19. Chloroacetaldehyde:NAD+ oxidoreductase, EC 1.2.1.3, 1.1.1.70
   H2O + NAD + 2-Chloroethanal ⇌ 2 H+ + NADH + Chloroacetic acid  (cytosol)
   Genes: NZ_CP043808_1_1169361_1170830 or NZ_CP043808_1_118565_117198 or NZ_CP043808_1_1243230_1244666

20. Aldehyde:NAD+ oxidoreductase, EC 1.2.1.3, 1.1.1.70
   H2O + NAD + Perillaldehyde ⇌ 2 H+ + NADH + Perillic acid  (cytosol)
   Genes: NZ_CP043808_1_1169361_1170830 or NZ_CP043808_1_118565_117198 or NZ_CP043808_1_1243230_1244666

21. 1-octanal dehydrogenase (NAD+), EC 1.2.1.3, 1.1.1.70
   H2O + NAD + octanal ⇌ 2 H+ + NADH + octanoate  (cytosol)
   Genes: NZ_CP043808_1_1169361_1170830 or NZ_CP043808_1_118565_117198 or NZ_CP043808_1_1243230_1244666

22. fatty aldehyde dehydrogenase, EC 1.2.1.3, 1.1.1.70
   H2O + NAD + 1-Octanal ⇌ 2 H+ + NADH + octanoate  (cytosol)
   Genes: NZ_CP043808_1_1169361_1170830 or NZ_CP043808_1_118565_117198 or NZ_CP043808_1_1243230_1244666

23. 3-Butyn-1-al:NAD+ oxidoreductase, EC 1.2.1.3, 1.1.1.70
   H2O + NAD + 3-Butyn-1-al ⇌ 2 H+ + NADH + 3-Butynoate  (cytosol)
   Genes: NZ_CP043808_1_1169361_1170830 or NZ_CP043808_1_118565_117198 or NZ_CP043808_1_1243230_1244666

Genes: NZ_CP043808_1_1073696_1075090, NZ_CP043808_1_1169361_1170830, NZ_CP043808_1_118565_117198, NZ_CP043808_1_1233613_1234986, NZ_CP043808_1_1243230_1244666, NZ_CP043808_1_118565_117186, NZ_CP043808_1_1169352_1170788, NZ_CP043808_1_1243239_1244684, NZ_CP043808_1_118433_117195, NZ_CP043808_1_1233808_1234938, NZ_CP043808_1_1243218_1244645